Rectum.out.p_ctg.gfa.seq.fa.len.circular.fa.090 (ParkinsonLab/ChickenGIT_modeling): indole-3-acetate biosynthesis IV (bacteria)
Organism: an organism or community that the file does not name
7 reactions and 1 gene.

reaction | equation | compartment | EC | gene rule | PMID
rxn00231_c0: Acetamide amidohydrolase | H2O + Acetamide -> Acetate + NH3 | cytosol | 3.5.1.4 | Rectum_out_p_ctg_gfa_seq_fa_len_circular_486932_488317 | -
rxn01843_c0: 2-phenylacetamide amidohydrolase | H2O + H+ + 2-Phenylacetamide -> NH3 + PACT | cytosol | 3.5.1.4 | Rectum_out_p_ctg_gfa_seq_fa_len_circular_486932_488317 | -
rxn02222_c0: Indole-3-acetamide amidohydrolase | H2O + Indole-3-acetamide -> NH3 + Indoleacetate | cytosol | 3.5.1.4 | Rectum_out_p_ctg_gfa_seq_fa_len_circular_486932_488317 | -
rxn02275_c0: 4-Guanidinobutanamide amidohydrolase | H2O + 4-Guanidinobutanamide -> NH3 + 4-Guanidinobutanoate | cytosol | 3.5.1.4 | Rectum_out_p_ctg_gfa_seq_fa_len_circular_486932_488317 | -
rxn03839_c0: AMID5 | H2O + Acrylamide -> NH3 + Acrylate | cytosol | 3.5.1.4 | Rectum_out_p_ctg_gfa_seq_fa_len_circular_486932_488317 | -
rxn03869_c0: Acylamide aminohydrolase | H2O + Benzamide -> NH3 + Benzoate | cytosol | 3.5.1.4 | Rectum_out_p_ctg_gfa_seq_fa_len_circular_486932_488317 | -
rxn06522_c0: Monocarboxylic acid amide amidohydrolase | H2O + Monocarboxylic acid amide -> NH3 + Carboxylic acid | cytosol | 3.5.1.4 | Rectum_out_p_ctg_gfa_seq_fa_len_circular_486932_488317 | -